Lactobacillus silagei JCM 19001 (Tjmoutinho/Lactobacillus): Phenylalanine, tyrosine and tryptophan biosynthesis
Organism: Secundilactobacillus silagei JCM 19001
11 reactions and 16 genes.
The model file names no subsystems; reactions are grouped by the subsystem or pathway that their identifiers have in BiGG, VMH, KEGG or MetaCyc, so a group may be only a fragment of its pathway.

- 5-O--1-Carboxyvinyl-3-phosphoshikimate => Phosphate + Chorismate in the cytosol. 5-O-(1-Carboxyvinyl)-3-phosphoshikimate phosphate-lyase (chorismate-forming) (EC 4.2.3.5), encoded by 1302250_._3_._peg_._1256 or 1302250_._3_._peg_._1257 or 1302250_._3_._peg_._1258.
- L-Glutamine + Chorismate => Pyruvate + L-Glutamate + H+ + Anthranilate in the cytosol. Chorismate pyruvate-lyase (amino-accepting) (EC 4.1.3.27), encoded by 1302250_._3_._peg_._1142 and 1302250_._3_._peg_._1143.
- Anthranilate + PRPP => PPi + H+ + N-5-phosphoribosyl-anthranilate in the cytosol. N-(5-Phospho-D-ribosyl)anthranilate:pyrophosphate phosphoribosyl-transferase (EC 2.4.2.18), encoded by 1302250_._3_._peg_._1144.
- N-5-phosphoribosyl-anthranilate <=> 1-(2-carboxyphenylamino)-1-deoxyribulose 5-phosphate in the cytosol. N-(5-Phospho-beta-D-ribosyl)anthranilate ketol-isomerase (EC 5.3.1.24), encoded by 1302250_._3_._peg_._1147.
- H+ + 1-(2-carboxyphenylamino)-1-deoxyribulose 5-phosphate => H2O + CO2 + Indoleglycerol phosphate in the cytosol. 1-(2-Carboxyphenylamino)-1-deoxy-D-ribulose-5-phosphate carboxy-lyase(cyclizing) (EC 4.1.1.48), encoded by 1302250_._3_._peg_._1146.
- Indoleglycerol phosphate <=> Glyceraldehyde3-phosphate + indol in the cytosol. (1S,2R)-1-C-(indol-3-yl)glycerol 3-phosphate D-glyceraldehyde-3-phosphate-lyase (EC 4.1.2.8, 4.2.1.20), encoded by ((1302250_._3_._peg_._1149 or 1302250_._3_._peg_._1150) and 1302250_._3_._peg_._1148) or 1302250_._3_._peg_._2869.
- L-Serine + indol => H2O + L-Tryptophan in the cytosol. L-serine hydro-lyase (adding indole; L-tryptophan-forming) (EC 4.2.1.122, 4.2.1.20), encoded by ((1302250_._3_._peg_._1149 or 1302250_._3_._peg_._1150) and 1302250_._3_._peg_._1148) or 1302250_._3_._peg_._2869.
- NH3 + Chorismate => H2O + Pyruvate + H+ + Anthranilate in the cytosol. chorismate pyruvate-lyase (amino-accepting; anthranilate-forming) (EC 4.1.3.27), encoded by 1302250_._3_._peg_._1142 and 1302250_._3_._peg_._1143.
- Oxaloacetate + Pretyrosine <=> L-Aspartate + Prephenate in the cytosol. L-arogenate:2-oxoglutarate aminotransferase (EC 2.6.1.57, 2.6.1.78), encoded by 1302250_._3_._peg_._1.
- H2O + Phosphoenolpyruvate + D-Erythrose4-phosphate => Phosphate + DAHP in the cytosol. Phosphoenolpyruvate:D-erythrose-4-phosphate C-(1-carboxyvinyl)transferase (phosphate hydrolysing, 2-carboxy-2-oxoethyl-forming) (EC 2.5.1.54, 4.1.2.15), encoded by 1302250_._3_._peg_._1137 or 1302250_._3_._peg_._1138.
- DAHP => Phosphate + 5-Dehydroquinate in the cytosol. 2-Dehydro-3-deoxy-D-arabino-heptonate 7-phosphate phosphate-lyase (cyclyzing) (EC 4.2.3.4), encoded by 1302250_._3_._peg_._1136.

Genes: 1302250_._3_._peg_._1149, 1302250_._3_._peg_._1150, 1302250_._3_._peg_._1148, 1302250_._3_._peg_._2869, 1302250_._3_._peg_._1136, 1302250_._3_._peg_._1142, 1302250_._3_._peg_._1143, 1302250_._3_._peg_._1256, 1302250_._3_._peg_._1257, 1302250_._3_._peg_._1258, 1302250_._3_._peg_._1, 1302250_._3_._peg_._1147, 1302250_._3_._peg_._1144, 1302250_._3_._peg_._1137, 1302250_._3_._peg_._1138, 1302250_._3_._peg_._1146